Microbial metabolism in diverse environments - Saccharomycodes ludwigii
KEGG pathway slud01120
Organism: Saccharomycodes ludwigii (Eukaryotes > Fungi > Ascomycetes > Saccharomycetes)
Derived from the reference map by orthology, which does not show that the pathway is active here.
Class: Pathway map

Pentose phosphate pathway (Pentose phosphate cycle) (module M00004, complete in this genome)
1. beta-D-Glucose 6-phosphate <=> D-Glucono-1,5-lactone 6-phosphate. beta-D-Glucose 6-phosphate + NADP+ <=> D-Glucono-1,5-lactone 6-phosphate + NADPH + H+ (R02736, EC 1.1.1.363, 1.1.1.49). Catalysed by glucose-6-phosphate 1-dehydrogenase: SCDLUD_003045. Alternatively: beta-D-Glucose 6-phosphate + NAD+ <=> D-Glucono-1,5-lactone 6-phosphate + NADH + H+ (R10907, EC 1.1.1.363). Catalysed by glucose-6-phosphate 1-dehydrogenase: SCDLUD_003045.
2. D-Glucono-1,5-lactone 6-phosphate <=> 6-Phospho-D-gluconate. D-Glucono-1,5-lactone 6-phosphate + H2O <=> 6-Phospho-D-gluconate (R02035, EC 3.1.1.31). Catalysed by 6-phosphogluconolactonase: SCDLUD_003744, SCDLUD_004808.
3. 6-Phospho-D-gluconate <=> D-Ribulose 5-phosphate. 6-Phospho-D-gluconate + NADP+ <=> D-Ribulose 5-phosphate + CO2 + NADPH + H+ (R01528, EC 1.1.1.44). Catalysed by 6-phosphogluconate dehydrogenase: SCDLUD_004750. Alternatively: 6-Phospho-D-gluconate + NAD+ <=> D-Ribulose 5-phosphate + CO2 + NADH + H+ (R10221, EC 1.1.1.343). Catalysed by 6-phosphogluconate dehydrogenase: SCDLUD_004750.
4. D-Ribulose 5-phosphate <=> D-Xylulose 5-phosphate (R01529, EC 5.1.3.1). Catalysed by ribulose-phosphate 3-epimerase: SCDLUD_002441.
5. From the product of step 3: D-Ribulose 5-phosphate <=> D-Ribose 5-phosphate. D-Ribose 5-phosphate <=> D-Ribulose 5-phosphate (R01056, EC 5.3.1.6). Catalysed by ribose 5-phosphate isomerase A: SCDLUD_002921.
6. D-Ribose 5-phosphate + D-Xylulose 5-phosphate <=> Sedoheptulose 7-phosphate + D-Glyceraldehyde 3-phosphate. Sedoheptulose 7-phosphate + D-Glyceraldehyde 3-phosphate <=> D-Ribose 5-phosphate + D-Xylulose 5-phosphate (R01641, EC 2.2.1.1). Catalysed by transketolase: SCDLUD_000587.
7. Sedoheptulose 7-phosphate + D-Glyceraldehyde 3-phosphate <=> D-Erythrose 4-phosphate + D-Fructose 6-phosphate (R08575, EC 2.2.1.2). Catalysed by transaldolase: SCDLUD_000602.
8. D-Erythrose 4-phosphate + D-Xylulose 5-phosphate <=> D-Fructose 6-phosphate + D-Glyceraldehyde 3-phosphate. D-Fructose 6-phosphate + D-Glyceraldehyde 3-phosphate <=> D-Erythrose 4-phosphate + D-Xylulose 5-phosphate (R01067, EC 2.2.1.1). Catalysed by transketolase: SCDLUD_000587.
9. D-Fructose 6-phosphate <=> alpha-D-Glucose 6-phosphate. alpha-D-Glucose 6-phosphate <=> D-Fructose 6-phosphate (R13199, EC 5.3.1.9). Catalysed by glucose-6-phosphate isomerase: SCDLUD_002017.
10. alpha-D-Glucose 6-phosphate <=> beta-D-Glucose 6-phosphate (R02739, EC 5.1.3.15, 5.3.1.9). Catalysed by glucose-6-phosphate 1-epimerase: SCDLUD_003933; glucose-6-phosphate isomerase: SCDLUD_002017.

Assimilatory sulfate reduction, sulfate => H2S (module M00176, complete in this genome)
1. Sulfate <=> Adenylyl sulfate. ATP + Sulfate <=> Diphosphate + Adenylyl sulfate (R00529, EC 2.7.7.4). Catalysed by sulfate adenylyltransferase: SCDLUD_004444.
2. Adenylyl sulfate <=> 3'-Phosphoadenylyl sulfate. ATP + Adenylyl sulfate <=> ADP + 3'-Phosphoadenylyl sulfate (R00509, EC 2.7.1.25). Catalysed by adenylylsulfate kinase: SCDLUD_004096.
3. 3'-Phosphoadenylyl sulfate <=> Sulfite. Thioredoxin + 3'-Phosphoadenylyl sulfate <=> Thioredoxin disulfide + Sulfite + Adenosine 3',5'-bisphosphate (R02021, EC 1.8.4.8). Catalysed by phosphoadenosine phosphosulfate reductase: SCDLUD_000037.
4. Sulfite <=> Hydrogen sulfide. Hydrogen sulfide + 3 NADP+ + 3 H2O <=> Sulfite + 3 NADPH + 3 H+ (R00858, EC 1.8.1.2). Catalysed by sulfite reductase (NADPH) flavoprotein alpha-component: SCDLUD_002468; sulfite reductase (NADPH) hemoprotein beta-component: SCDLUD_004381.

Reductive pentose phosphate cycle (Calvin cycle) (module M00165, partly present)
1. CO2 + D-Ribulose 1,5-bisphosphate <=> 3-Phospho-D-glycerate. Reaction R00024. No gene is listed for this step.
2. 3-Phospho-D-glycerate <=> 3-Phospho-D-glyceroyl phosphate. ATP + 3-Phospho-D-glycerate <=> ADP + 3-Phospho-D-glyceroyl phosphate (R01512, EC 2.7.2.3). Catalysed by phosphoglycerate kinase: SCDLUD_003513.
3. 3-Phospho-D-glyceroyl phosphate <=> D-Glyceraldehyde 3-phosphate. D-Glyceraldehyde 3-phosphate + Orthophosphate + NAD+ <=> 3-Phospho-D-glyceroyl phosphate + NADH + H+ (R01061, EC 1.2.1.12). Catalysed by glyceraldehyde 3-phosphate dehydrogenase (phosphorylating): SCDLUD_001394, SCDLUD_004207, SCDLUD_004443.
4. D-Glyceraldehyde 3-phosphate <=> Glycerone phosphate (R01015, EC 5.3.1.1). Catalysed by triosephosphate isomerase (TIM): SCDLUD_003715.
5. D-Glyceraldehyde 3-phosphate + Glycerone phosphate <=> D-Fructose 1,6-bisphosphate. D-Fructose 1,6-bisphosphate <=> Glycerone phosphate + D-Glyceraldehyde 3-phosphate (R01068, EC 4.1.2.13). Catalysed by fructose-bisphosphate aldolase, class II: SCDLUD_004171.
6. D-Fructose 1,6-bisphosphate <=> D-Fructose 6-phosphate. D-Fructose 1,6-bisphosphate + H2O <=> D-Fructose 6-phosphate + Orthophosphate (R00762, EC 3.1.3.11). Catalysed by fructose-1,6-bisphosphatase I: SCDLUD_004226.
7. D-Fructose 6-phosphate + D-Glyceraldehyde 3-phosphate <=> D-Erythrose 4-phosphate + D-Xylulose 5-phosphate. Reaction R01067 (SCDLUD_000587), as in step 8 of module M00004.
8. D-Erythrose 4-phosphate + Glycerone phosphate <=> Sedoheptulose 1,7-bisphosphate. Sedoheptulose 1,7-bisphosphate <=> Glycerone phosphate + D-Erythrose 4-phosphate (R01829, EC 4.1.2.13). Catalysed by fructose-bisphosphate aldolase, class II: SCDLUD_004171.
9. From the product of step 7: D-Erythrose 4-phosphate + D-Fructose 6-phosphate <=> Sedoheptulose 7-phosphate + D-Glyceraldehyde 3-phosphate. Reaction R08575 (SCDLUD_000602), as in step 7 of module M00004.
10. From the product of step 8: Sedoheptulose 1,7-bisphosphate <=> Sedoheptulose 7-phosphate. Reaction R01845. No gene is listed for this step.
11. Sedoheptulose 7-phosphate + D-Glyceraldehyde 3-phosphate <=> D-Ribose 5-phosphate + D-Xylulose 5-phosphate. Reaction R01641 (SCDLUD_000587), as in step 6 of module M00004.
12. D-Ribose 5-phosphate <=> D-Ribulose 5-phosphate. Reaction R01056 (SCDLUD_002921), as in step 5 of module M00004.
13. From the product of step 11: D-Xylulose 5-phosphate <=> D-Ribulose 5-phosphate. Reaction R01529 (SCDLUD_002441), as in step 4 of module M00004.
14. D-Ribulose 5-phosphate <=> D-Ribulose 1,5-bisphosphate. Reaction R01523. No gene is listed for this step.

C4-dicarboxylic acid cycle, phosphoenolpyruvate carboxykinase type (module M00170, partly present)
1. Phosphoenolpyruvate <=> Oxaloacetate. Reaction R00345. No gene is listed for this step.
2. Oxaloacetate <=> L-Aspartate. L-Aspartate + 2-Oxoglutarate <=> Oxaloacetate + L-Glutamate (R00355, EC 2.6.1.1). Catalysed by aspartate aminotransferase, cytoplasmic: SCDLUD_003978.
3. L-Aspartate <=> Oxaloacetate. Reaction R00355 (SCDLUD_003978), as in step 2 of module M00170.
4. Oxaloacetate <=> Phosphoenolpyruvate. ATP + Oxaloacetate <=> ADP + Phosphoenolpyruvate + CO2 (R00341, EC 4.1.1.49). Catalysed by phosphoenolpyruvate carboxykinase (ATP): SCDLUD_005310.

Further reactions
* Acetyl-CoA <=> Malonyl-CoA. ATP + Acetyl-CoA + HCO3- <=> ADP + Orthophosphate + Malonyl-CoA (R00742, EC 6.4.1.2). Catalysed by acetyl-CoA carboxylase / biotin carboxylase 1: SCDLUD_001209.
* Succinate <=> Fumarate. Quinone + Succinate <=> Hydroquinone + Fumarate (R02164, EC 1.3.5.1). Catalysed by succinate dehydrogenase (ubiquinone) flavoprotein subunit: SCDLUD_004773; succinate dehydrogenase (ubiquinone) iron-sulfur subunit: SCDLUD_001374; succinate dehydrogenase (ubiquinone) cytochrome b560 subunit: SCDLUD_003982; succinate dehydrogenase (ubiquinone) membrane anchor subunit: SCDLUD_000808, SCDLUD_001850.
* Fumarate <=> (S)-Malate. (S)-Malate <=> Fumarate + H2O (R01082, EC 4.2.1.2). Catalysed by fumarate hydratase, class II: SCDLUD_000952.
* Acetoacetyl-CoA <=> Acetyl-CoA. 2 Acetyl-CoA <=> CoA + Acetoacetyl-CoA (R00238, EC 2.3.1.9). Catalysed by acetyl-CoA C-acetyltransferase: SCDLUD_001947.
* Pyruvate <=> Oxaloacetate. ATP + Pyruvate + HCO3- <=> ADP + Orthophosphate + Oxaloacetate (R00344, EC 6.4.1.1). Catalysed by pyruvate carboxylase: SCDLUD_000986.
* Oxaloacetate <=> (S)-Malate. (S)-Malate + NAD+ <=> Oxaloacetate + NADH + H+ (R00342, EC 1.1.1.37). Catalysed by malate dehydrogenase: SCDLUD_002641, SCDLUD_003099.
* 2-Oxoglutarate <=> Isocitrate. Isocitrate + NADP+ <=> 2-Oxoglutarate + CO2 + NADPH + H+ (R00267, EC 1.1.1.42). Catalysed by isocitrate dehydrogenase: SCDLUD_003473, SCDLUD_004259.
* Isocitrate <=> cis-Aconitate. Isocitrate <=> cis-Aconitate + H2O (R01900, EC 4.2.1.3). Catalysed by aconitate hydratase: SCDLUD_001575.
* cis-Aconitate <=> Citrate. Citrate <=> cis-Aconitate + H2O (R01325, EC 4.2.1.3). Catalysed by aconitate hydratase: SCDLUD_001575.
* 2-Oxoglutarate + Acetyl-CoA <=> (R)-2-Hydroxybutane-1,2,4-tricarboxylate. Acetyl-CoA + H2O + 2-Oxoglutarate <=> (R)-2-Hydroxybutane-1,2,4-tricarboxylate + CoA (R00271, EC 2.3.3.14). Catalysed by homocitrate synthase: SCDLUD_000290, SCDLUD_002024.
* (R)-2-Hydroxybutane-1,2,4-tricarboxylate <=> (Z)-But-1-ene-1,2,4-tricarboxylate. (R)-2-Hydroxybutane-1,2,4-tricarboxylate <=> (Z)-But-1-ene-1,2,4-tricarboxylate + H2O (R03444, EC 4.2.1.-). Catalysed by homoaconitase: SCDLUD_004039.
* (Z)-But-1-ene-1,2,4-tricarboxylate <=> Homoisocitrate. Homoisocitrate <=> (Z)-But-1-ene-1,2,4-tricarboxylate + H2O (R04371, EC 4.2.1.36). Catalysed by homoaconitate hydratase: SCDLUD_001925.
* Homoisocitrate <=> 2-Oxoadipate. Homoisocitrate + NAD+ <=> 2-Oxoadipate + CO2 + NADH + H+ (R01934, EC 1.1.1.87). Catalysed by homoisocitrate dehydrogenase: SCDLUD_002757.
* Oxaloacetate + Acetyl-CoA <=> Citrate. Citrate + CoA <=> Acetyl-CoA + H2O + Oxaloacetate (R00351, EC 2.3.3.1). Catalysed by citrate synthase: SCDLUD_003438.
* Isocitrate <=> Oxalosuccinate. Isocitrate + NADP+ <=> Oxalosuccinate + NADPH + H+ (R01899, EC 1.1.1.42). Catalysed by isocitrate dehydrogenase: SCDLUD_003473, SCDLUD_004259.
* Oxalosuccinate <=> 2-Oxoglutarate. Oxalosuccinate <=> 2-Oxoglutarate + CO2 (R00268, EC 1.1.1.42). Catalysed by isocitrate dehydrogenase: SCDLUD_003473, SCDLUD_004259.
* 2-Oxoglutarate <=> L-Glutamate. L-Glutamate + NADP+ + H2O <=> 2-Oxoglutarate + Ammonia + NADPH + H+ (R00248, EC 1.4.1.4). Catalysed by glutamate dehydrogenase (NADP+): SCDLUD_004960.
* 5-Oxopentanoate <=> Glutarate. 5-Oxopentanoate + NAD+ + H2O <=> Glutarate + NADH + H+ (R02401, EC 1.2.1.20). Catalysed by succinate-semialdehyde dehydrogenase / glutarate-semialdehyde dehydrogenase: SCDLUD_001594, SCDLUD_002530.
* Glycine <=> L-Serine. 5,10-Methylenetetrahydrofolate + Glycine + H2O <=> Tetrahydrofolate + L-Serine (R00945, EC 2.1.2.1). Catalysed by glycine hydroxymethyltransferase: SCDLUD_000614, SCDLUD_003579.
* L-Serine <=> Hydroxypyruvate. L-Serine + Glyoxylate <=> Hydroxypyruvate + Glycine (R00588, EC 2.6.1.45). Catalysed by alanine-glyoxylate transaminase / serine-glyoxylate transaminase / serine-pyruvate transaminase: SCDLUD_000613.
* Hydroxypyruvate <=> D-Glycerate. D-Glycerate + NAD+ <=> Hydroxypyruvate + NADH + H+ (R01388, EC 1.1.1.26). Catalysed by glyoxylate reductase: SCDLUD_003885.
* 2-Phospho-D-glycerate <=> Phosphoenolpyruvate. 2-Phospho-D-glycerate <=> Phosphoenolpyruvate + H2O (R00658, EC 4.2.1.11). Catalysed by enolase 1/2/3: SCDLUD_004756.
* Pyruvate <=> L-Alanine. L-Alanine + 2-Oxoglutarate <=> Pyruvate + L-Glutamate (R00258, EC 2.6.1.2). Catalysed by alanine transaminase: SCDLUD_001699.
* Acetate <=> Acetyl-CoA. ATP + Acetate + CoA <=> AMP + Diphosphate + Acetyl-CoA (R00235, EC 6.2.1.1). Catalysed by acetyl-CoA synthetase: SCDLUD_001809, SCDLUD_004948.
* Formate + Tetrahydrofolate <=> 10-Formyltetrahydrofolate. Tetrahydrofolate + Formate + ATP <=> ADP + Orthophosphate + 10-Formyltetrahydrofolate (R00943, EC 6.3.4.3). Catalysed by methylenetetrahydrofolate dehydrogenase (NADP+) / methenyltetrahydrofolate cyclohydrolase / formyltetrahydrofolate synthetase: SCDLUD_000752, SCDLUD_004660.
* 10-Formyltetrahydrofolate <=> 5,10-Methenyltetrahydrofolate. 5,10-Methenyltetrahydrofolate + H2O <=> 10-Formyltetrahydrofolate + H+ (R01655, EC 3.5.4.9). Catalysed by methylenetetrahydrofolate dehydrogenase (NADP+) / methenyltetrahydrofolate cyclohydrolase / formyltetrahydrofolate synthetase: SCDLUD_000752, SCDLUD_004660.
* 5,10-Methenyltetrahydrofolate <=> 5,10-Methylenetetrahydrofolate. 5,10-Methylenetetrahydrofolate + NADP+ <=> 5,10-Methenyltetrahydrofolate + NADPH (R01220, EC 1.5.1.5). Catalysed by methylenetetrahydrofolate dehydrogenase (NADP+) / methenyltetrahydrofolate cyclohydrolase / formyltetrahydrofolate synthetase: SCDLUD_000752, SCDLUD_004660.
* (2R)-3-Sulfolactate <=> 3-Sulfopyruvate. (2R)-3-Sulfolactate + NAD+ <=> 3-Sulfopyruvate + NADH + H+ (R07136, EC 1.1.1.37). Catalysed by malate dehydrogenase: SCDLUD_002641, SCDLUD_003099.
* L-Aspartate <=> 4-Phospho-L-aspartate. ATP + L-Aspartate <=> ADP + 4-Phospho-L-aspartate (R00480, EC 2.7.2.4). Catalysed by aspartate kinase: SCDLUD_000364.
* 4-Phospho-L-aspartate <=> L-Aspartate 4-semialdehyde. L-Aspartate 4-semialdehyde + Orthophosphate + NADP+ <=> 4-Phospho-L-aspartate + NADPH + H+ (R02291, EC 1.2.1.11). Catalysed by aspartate-semialdehyde dehydrogenase: SCDLUD_001781.
* Glycerone <=> Glycerone phosphate. ATP + Glycerone <=> ADP + Glycerone phosphate (R01011, EC 2.7.1.29). Catalysed by triose/dihydroxyacetone kinase / FAD-AMP lyase (cyclizing): SCDLUD_004340.
* D-Fructose 6-phosphate <=> D-Fructose 1,6-bisphosphate. ATP + D-Fructose 6-phosphate <=> ADP + D-Fructose 1,6-bisphosphate (R00756, EC 2.7.1.11). Catalysed by 6-phosphofructokinase 1: SCDLUD_001201, SCDLUD_004547.
* Acetaldehyde <=> Acetate. Acetaldehyde + NAD+ + H2O <=> Acetate + NADH + H+ (R00710, EC 1.2.1.3). Catalysed by aldehyde dehydrogenase (NAD+): SCDLUD_000327, SCDLUD_002003, SCDLUD_002694, SCDLUD_002695, SCDLUD_002696, SCDLUD_003805, SCDLUD_004001, SCDLUD_004956.
* Glycolate <=> Glyoxylate. Glycolate + NAD+ <=> Glyoxylate + NADH + H+ (R00717, EC 1.1.1.26). Catalysed by glyoxylate reductase: SCDLUD_003885.
* Succinate <=> Succinyl-CoA. ITP + Succinate + CoA <=> IDP + Orthophosphate + Succinyl-CoA (R00727, EC 6.2.1.4). Catalysed by succinyl-CoA synthetase alpha subunit: SCDLUD_003256; succinyl-CoA synthetase beta subunit: SCDLUD_004804.
* (S)-Malate <=> Glyoxylate. (S)-Malate + CoA <=> Acetyl-CoA + H2O + Glyoxylate (R00472, EC 2.3.3.9). Catalysed by malate synthase: SCDLUD_002890.
* Pyruvate <=> Phosphoenolpyruvate. ATP + Pyruvate <=> ADP + Phosphoenolpyruvate (R00200, EC 2.7.1.40). Catalysed by pyruvate kinase: SCDLUD_000447.
* Pyruvate <=> Acetyl-CoA. Pyruvate + CoA + NAD+ <=> Acetyl-CoA + CO2 + NADH + H+ (R00209, EC 1.2.1.104). Catalysed by pyruvate dehydrogenase E1 component subunit alpha: SCDLUD_001682; pyruvate dehydrogenase E1 component subunit beta: SCDLUD_000990; dihydrolipoyl dehydrogenase: SCDLUD_000692; pyruvate dehydrogenase E2 component (dihydrolipoyllysine-residue acetyltransferase): SCDLUD_002816.
* Succinate semialdehyde <=> Succinate. Succinate semialdehyde + NAD+ + H2O <=> Succinate + NADH + H+ (R00713, EC 1.2.1.16). Catalysed by succinate-semialdehyde dehydrogenase / glutarate-semialdehyde dehydrogenase: SCDLUD_001594, SCDLUD_002530.
* Succinate semialdehyde <=> Succinate. Succinate semialdehyde + NADP+ + H2O <=> Succinate + NADPH + H+ (R00714, EC 1.2.1.16, 1.2.1.79). Catalysed by succinate-semialdehyde dehydrogenase / glutarate-semialdehyde dehydrogenase: SCDLUD_001594, SCDLUD_002530.
* L-Glutamate <=> L-Glutamine. 2 L-Glutamate + NAD+ <=> L-Glutamine + 2-Oxoglutarate + NADH + H+ (R00093, EC 1.4.1.14). Catalysed by glutamate synthase (NADH): SCDLUD_000217.
* L-Glutamate <=> 2-Oxoglutarate. L-Glutamate + NAD+ + H2O <=> 2-Oxoglutarate + Ammonia + NADH + H+ (R00243, EC 1.4.1.2). Catalysed by glutamate dehydrogenase: SCDLUD_002978.
* 2-Oxoglutarate <=> Succinyl-CoA. 2-Oxoglutarate + CoA + NAD+ <=> Succinyl-CoA + CO2 + NADH + H+ (R08549, EC 1.2.1.105). Catalysed by 2-oxoglutarate dehydrogenase E1 component: SCDLUD_002804; dihydrolipoyl dehydrogenase: SCDLUD_000692; 2-oxoglutarate dehydrogenase E2 component (dihydrolipoamide succinyltransferase): SCDLUD_001772.
* 4-Aminobutanoate <=> Succinate semialdehyde. 4-Aminobutanoate + 2-Oxoglutarate <=> Succinate semialdehyde + L-Glutamate (R01648, EC 2.6.1.19). Catalysed by 4-aminobutyrate aminotransferase / (S)-3-amino-2-methylpropionate transaminase: SCDLUD_001447.
* L-Glutamate <=> L-Glutamyl-tRNA(Glu). tRNA(Glu) + L-Glutamate + ATP <=> L-Glutamyl-tRNA(Glu) + Diphosphate + AMP (R05578, EC 6.1.1.17). Catalysed by glutamyl-tRNA synthetase: SCDLUD_000500, SCDLUD_002262.
* 5-Aminolevulinate <=> Porphobilinogen. 2 5-Aminolevulinate <=> Porphobilinogen + 2 H2O (R00036, EC 4.2.1.24). Catalysed by porphobilinogen synthase: SCDLUD_001449.
* Porphobilinogen <=> Hydroxymethylbilane. 4 Porphobilinogen + H2O <=> Hydroxymethylbilane + 4 Ammonia (R00084, EC 2.5.1.61). Catalysed by hydroxymethylbilane synthase: SCDLUD_002035.
* Hydroxymethylbilane <=> Uroporphyrinogen III. Hydroxymethylbilane <=> Uroporphyrinogen III + H2O (R03165, EC 4.2.1.75). Catalysed by uroporphyrinogen-III synthase: SCDLUD_002221.
* Uroporphyrinogen III <=> Precorrin 2. 2 S-Adenosyl-L-methionine + Uroporphyrinogen III <=> 2 S-Adenosyl-L-homocysteine + Precorrin 2 (R03194, EC 2.1.1.107). Catalysed by uroporphyrin-III C-methyltransferase: SCDLUD_003163.
* Isocitrate <=> Glyoxylate. Isocitrate <=> Succinate + Glyoxylate (R00479, EC 4.1.3.1). Catalysed by isocitrate/methylisocitrate lyase: SCDLUD_000342.
* Isocitrate <=> 2-Oxoglutarate. Isocitrate + NAD+ <=> 2-Oxoglutarate + CO2 + NADH + H+ (R00709, EC 1.1.1.41). Catalysed by isocitrate dehydrogenase (NAD+): SCDLUD_002747, SCDLUD_003252.
* 3-Phospho-D-glycerate <=> 3-Phosphonooxypyruvate. 3-Phospho-D-glycerate + NAD+ <=> 3-Phosphonooxypyruvate + NADH + H+ (R01513, EC 1.1.1.95). Catalysed by D-3-phosphoglycerate dehydrogenase / 2-oxoglutarate reductase: SCDLUD_000300.
* D-Ribose 5-phosphate <=> 5-Phospho-alpha-D-ribose 1-diphosphate. ATP + D-Ribose 5-phosphate <=> AMP + 5-Phospho-alpha-D-ribose 1-diphosphate (R01049, EC 2.7.6.1). Catalysed by ribose-phosphate pyrophosphokinase: SCDLUD_000179, SCDLUD_002559, SCDLUD_004284, SCDLUD_005243.
* Hydrogen sulfide + O-Acetyl-L-serine <=> Acetate + L-Cysteine. O-Acetyl-L-serine + Hydrogen sulfide <=> L-Cysteine + Acetate (R00897, EC 2.5.1.47). Catalysed by cysteine synthase: SCDLUD_001455; O-acetylhomoserine/O-acetylserine sulfhydrylase: SCDLUD_001577.
* L-Serine <=> 5,10-Methylenetetrahydromethanopterin. L-Serine + 5,6,7,8-Tetrahydromethanopterin <=> 5,10-Methylenetetrahydromethanopterin + Glycine + H2O (R09099, EC 2.1.2.1). Catalysed by glycine hydroxymethyltransferase: SCDLUD_000614, SCDLUD_003579.
* 2-Phospho-D-glycerate <=> 3-Phospho-D-glycerate (R01518, EC 5.4.2.11). Catalysed by 2,3-bisphosphoglycerate-dependent phosphoglycerate mutase: SCDLUD_004769, SCDLUD_005143.
* alpha-D-Glucose 6-phosphate <=> beta-D-Fructose 6-phosphate (R02740, EC 5.3.1.9). Catalysed by glucose-6-phosphate isomerase: SCDLUD_002017.
* 3-Fumarylpyruvate <=> Fumarate + Pyruvate. 3-Fumarylpyruvate + H2O <=> Fumarate + Pyruvate (R01085, EC 3.7.1.5). Catalysed by acylpyruvate hydrolase: SCDLUD_002956.
* S-(Hydroxymethyl)glutathione <=> S-Formylglutathione. S-(Hydroxymethyl)glutathione + NAD+ <=> S-Formylglutathione + NADH + H+ (R06983, EC 1.1.1.284). Catalysed by S-(hydroxymethyl)glutathione dehydrogenase / alcohol dehydrogenase: SCDLUD_000227.
* S-Formylglutathione <=> Formate. S-Formylglutathione + H2O <=> Formate + Glutathione (R00527, EC 3.1.2.12). Catalysed by S-formylglutathione hydrolase: SCDLUD_003546.
* 5-Methyltetrahydrofolate <=> 5,10-Methylenetetrahydrofolate. 5-Methyltetrahydrofolate + NADP+ <=> 5,10-Methylenetetrahydrofolate + NADPH + H+ (R01224, EC 1.5.1.53). Catalysed by methylenetetrahydrofolate reductase (NADPH): SCDLUD_000993, SCDLUD_001942.
* D-Gluconic acid <=> 6-Phospho-D-gluconate. ATP + D-Gluconic acid <=> ADP + 6-Phospho-D-gluconate (R01737, EC 2.7.1.12). Catalysed by gluconokinase: SCDLUD_001946.
* Urate <=> 5-Hydroxyisourate. Urate + Oxygen + H2O <=> 5-Hydroxyisourate + Hydrogen peroxide (R02106, EC 1.7.3.3). Catalysed by urate oxidase: SCDLUD_001535.
* 5-Hydroxyisourate <=> 5-Hydroxy-2-oxo-4-ureido-2,5-dihydro-1H-imidazole-5-carboxylate. 5-Hydroxyisourate + H2O <=> 5-Hydroxy-2-oxo-4-ureido-2,5-dihydro-1H-imidazole-5-carboxylate (R06601, EC 3.5.2.17). Catalysed by 5-hydroxyisourate hydrolase: SCDLUD_001644.
* (S)-Allantoin <=> Allantoate. (S)-Allantoin + H2O <=> Allantoate (R02425, EC 3.5.2.5). Catalysed by allantoinase: SCDLUD_002392.
* Allantoate <=> (S)-Ureidoglycolate + Urea. Allantoate + H2O <=> (S)-Ureidoglycolate + Urea (R02422, EC 3.5.3.4). Catalysed by allantoicase: SCDLUD_004361.
* Ammonia <=> L-Glutamine. ATP + L-Glutamate + Ammonia <=> ADP + Orthophosphate + L-Glutamine (R00253, EC 6.3.1.2). Catalysed by glutamine synthetase: SCDLUD_000115.
* 1,3,7-Trimethyluric acid <=> 3,6,8-Trimethylallantoin. 1,3,7-Trimethyluric acid + Oxygen + 2 H2O <=> 3,6,8-Trimethylallantoin + CO2 + Hydrogen peroxide (R07981, EC 1.7.3.3). Catalysed by urate oxidase: SCDLUD_001535.
* Acrylic acid <=> Acrylamide. Acrylic acid + Ammonia <=> Acrylamide + H2O (R05551, EC 3.5.1.4). Catalysed by amidase: SCDLUD_001579, SCDLUD_003734.
* Sulfate <=> Adenylyl sulfate. ADP + Sulfate <=> Orthophosphate + Adenylyl sulfate (R00530, EC 2.7.7.5). Catalysed by sulfate adenylyltransferase (ADP) / ATP adenylyltransferase: SCDLUD_003820.
* 3'-Phosphoadenylyl sulfate <=> Adenylyl sulfate. 3'-Phosphoadenylyl sulfate + H2O <=> Adenylyl sulfate + Orthophosphate (R00508, EC 3.1.3.7). Catalysed by 3'(2'), 5'-bisphosphate nucleotidase: SCDLUD_000860.
* O-Succinyl-L-homoserine + Hydrogen sulfide <=> L-Homocysteine + Succinate (R01288, EC 2.5.1.48). Catalysed by cystathionine gamma-synthase: SCDLUD_003176, SCDLUD_004363.
* Thiosulfate <=> Sulfite. Thiosulfate + Cyanide ion <=> Sulfite + Thiocyanate (R01931, EC 2.8.1.1). Catalysed by thiosulfate/3-mercaptopyruvate sulfurtransferase: SCDLUD_002175.
* D-Glucose 1-phosphate <=> UDP-glucose. UTP + D-Glucose 1-phosphate <=> Diphosphate + UDP-glucose (R00289, EC 2.7.7.9). Catalysed by UTP--glucose-1-phosphate uridylyltransferase: SCDLUD_005247.
* O-Phospho-L-serine <=> L-Serine. O-Phospho-L-serine + H2O <=> L-Serine + Orthophosphate (R00582, EC 3.1.3.3). Catalysed by phosphoserine phosphatase: SCDLUD_004461.
* Ethanol <=> Acetaldehyde. Ethanol + NADP+ <=> Acetaldehyde + NADPH + H+ (R00746, EC 1.1.1.2). Catalysed by alcohol dehydrogenase (NADP+): SCDLUD_001501, SCDLUD_001753.
* Ethanol <=> Acetaldehyde. Ethanol + NAD+ <=> Acetaldehyde + NADH + H+ (R00754, EC 1.1.1.1). Catalysed by S-(hydroxymethyl)glutathione dehydrogenase / alcohol dehydrogenase: SCDLUD_000227; alcohol dehydrogenase, propanol-preferring: SCDLUD_000553, SCDLUD_004006, SCDLUD_004961, SCDLUD_005124.
* D-Fructose 1-phosphate <=> Glycerone phosphate. D-Fructose 1-phosphate <=> Glycerone phosphate + D-Glyceraldehyde (R02568, EC 4.1.2.13). Catalysed by fructose-bisphosphate aldolase, class II: SCDLUD_004171.
* beta-D-Glucose <=> beta-D-Glucose 6-phosphate. ATP + beta-D-Glucose <=> ADP + beta-D-Glucose 6-phosphate (R01600, EC 2.7.1.1). Catalysed by hexokinase: SCDLUD_002238, SCDLUD_002249, SCDLUD_003839.
* alpha-D-Glucose <=> alpha-D-Glucose 6-phosphate. ATP + alpha-D-Glucose <=> ADP + alpha-D-Glucose 6-phosphate (R01786, EC 2.7.1.1). Catalysed by hexokinase: SCDLUD_002238, SCDLUD_002249, SCDLUD_003839.
* D-Glucose 1-phosphate <=> alpha-D-Glucose 6-phosphate (R00959, EC 5.4.2.2). Catalysed by phosphoglucomutase: SCDLUD_001266, SCDLUD_004017.
* Pyridoxine <=> Pyridoxal. Pyridoxine + NADP+ <=> Pyridoxal + NADPH + H+ (R01708, EC 1.1.1.65). Catalysed by pyridoxine 4-dehydrogenase: SCDLUD_000606.
* Pyridoxamine <=> Pyridoxal. Pyridoxamine + H2O + Oxygen <=> Pyridoxal + Ammonia + Hydrogen peroxide (R01710, EC 1.4.3.5). Catalysed by pyridoxamine 5'-phosphate oxidase: SCDLUD_001446, SCDLUD_003628.
* Pyridoxine <=> Pyridoxal. Pyridoxine + Oxygen <=> Pyridoxal + Hydrogen peroxide (R01711, EC 1.4.3.5). Catalysed by pyridoxamine 5'-phosphate oxidase: SCDLUD_001446, SCDLUD_003628.
* L-Homoserine <=> O-Phospho-L-homoserine. ATP + L-Homoserine <=> ADP + O-Phospho-L-homoserine (R01771, EC 2.7.1.39). Catalysed by homoserine kinase: SCDLUD_004826.
* O-Phospho-L-homoserine <=> L-Threonine. O-Phospho-L-homoserine + H2O <=> L-Threonine + Orthophosphate (R01466, EC 4.2.3.1). Catalysed by threonine synthase: SCDLUD_001222.
* L-Threonine <=> Glycine. L-Threonine <=> Glycine + Acetaldehyde (R00751, EC 4.1.2.48). Catalysed by threonine aldolase: SCDLUD_001349, SCDLUD_003379.
* L-Homoserine <=> L-Aspartate 4-semialdehyde. L-Homoserine + NAD+ <=> L-Aspartate 4-semialdehyde + NADH + H+ (R01773, EC 1.1.1.3). Catalysed by homoserine dehydrogenase: SCDLUD_004386.
* L-Homoserine <=> L-Aspartate 4-semialdehyde. L-Homoserine + NADP+ <=> L-Aspartate 4-semialdehyde + NADPH + H+ (R01775, EC 1.1.1.3). Catalysed by homoserine dehydrogenase: SCDLUD_004386.
* L-Homoserine <=> O-Succinyl-L-homoserine. Succinyl-CoA + L-Homoserine <=> CoA + O-Succinyl-L-homoserine (R01777, EC 2.3.1.46). Catalysed by homoserine O-acetyltransferase/O-succinyltransferase: SCDLUD_003875.
* 6-Hydroxyhexanoic acid <=> Adipate semialdehyde. 6-Hydroxyhexanoic acid + NADP+ <=> Adipate semialdehyde + NADPH + H+ (R05231, EC 1.1.1.2). Catalysed by alcohol dehydrogenase (NADP+): SCDLUD_001501, SCDLUD_001753.
* O-Phospho-L-serine <=> 3-Phosphonooxypyruvate. O-Phospho-L-serine + 2-Oxoglutarate <=> 3-Phosphonooxypyruvate + L-Glutamate (R04173, EC 2.6.1.52). Catalysed by phosphoserine aminotransferase: SCDLUD_000882.
* Chloroacetaldehyde <=> Chloroacetic acid. Chloroacetaldehyde + NAD+ + H2O <=> Chloroacetic acid + NADH + H+ (R05286, EC 1.2.1.3). Catalysed by aldehyde dehydrogenase (NAD+): SCDLUD_000327, SCDLUD_002003, SCDLUD_002694, SCDLUD_002695, SCDLUD_002696, SCDLUD_003805, SCDLUD_004001, SCDLUD_004956.
* trans-3-Chloro-2-propene-1-ol <=> trans-3-Chloroallyl aldehyde. trans-3-Chloro-2-propene-1-ol + NAD+ <=> trans-3-Chloroallyl aldehyde + NADH + H+ (R05233, EC 1.1.1.1). Catalysed by S-(hydroxymethyl)glutathione dehydrogenase / alcohol dehydrogenase: SCDLUD_000227; alcohol dehydrogenase, propanol-preferring: SCDLUD_000553, SCDLUD_004006, SCDLUD_004961, SCDLUD_005124.
* trans-3-Chloroallyl aldehyde <=> trans-3-Chloroacrylic acid. trans-3-Chloroallyl aldehyde + H2O <=> trans-3-Chloroacrylic acid + 2 H+ (R05237, EC 1.2.1.3). Catalysed by aldehyde dehydrogenase (NAD+): SCDLUD_000327, SCDLUD_002003, SCDLUD_002694, SCDLUD_002695, SCDLUD_002696, SCDLUD_003805, SCDLUD_004001, SCDLUD_004956.
* cis-3-Chloro-2-propene-1-ol <=> cis-3-Chloroallyl aldehyde. cis-3-Chloro-2-propene-1-ol + NAD+ <=> cis-3-Chloroallyl aldehyde + NADH + H+ (R05234, EC 1.1.1.1). Catalysed by S-(hydroxymethyl)glutathione dehydrogenase / alcohol dehydrogenase: SCDLUD_000227; alcohol dehydrogenase, propanol-preferring: SCDLUD_000553, SCDLUD_004006, SCDLUD_004961, SCDLUD_005124.
* cis-3-Chloroallyl aldehyde <=> cis-3-Chloroacrylic acid. cis-3-Chloroallyl aldehyde + H2O <=> cis-3-Chloroacrylic acid + 2 H+ (R05238, EC 1.2.1.3). Catalysed by aldehyde dehydrogenase (NAD+): SCDLUD_000327, SCDLUD_002003, SCDLUD_002694, SCDLUD_002695, SCDLUD_002696, SCDLUD_003805, SCDLUD_004001, SCDLUD_004956.
* Urea-1-carboxylate <=> CO2. Urea-1-carboxylate + H2O <=> 2 CO2 + 2 Ammonia (R00005, EC 3.5.1.54). Catalysed by urea carboxylase / allophanate hydrolase: SCDLUD_001994.
* 1-Hydroxymethylnaphthalene <=> 1-Naphthaldehyde. 1-Hydroxymethylnaphthalene + NAD+ <=> 1-Naphthaldehyde + NADH + H+ (R06917, EC 1.1.1.1). Catalysed by S-(hydroxymethyl)glutathione dehydrogenase / alcohol dehydrogenase: SCDLUD_000227; alcohol dehydrogenase, propanol-preferring: SCDLUD_000553, SCDLUD_004006, SCDLUD_004961, SCDLUD_005124.
* (2-Naphthyl)methanol <=> 2-Naphthaldehyde. (2-Naphthyl)methanol + NAD+ <=> 2-Naphthaldehyde + NADH + H+ (R06927, EC 1.1.1.1). Catalysed by S-(hydroxymethyl)glutathione dehydrogenase / alcohol dehydrogenase: SCDLUD_000227; alcohol dehydrogenase, propanol-preferring: SCDLUD_000553, SCDLUD_004006, SCDLUD_004961, SCDLUD_005124.
* 2-Phenylacetamide <=> Phenylacetic acid. 2-Phenylacetamide + H2O <=> Phenylacetic acid + Ammonia (R02540, EC 3.5.1.4). Catalysed by amidase: SCDLUD_001579, SCDLUD_003734.
* Phenylacetonitrile <=> Phenylacetic acid. Phenylacetonitrile + 2 H2O <=> Phenylacetic acid + Ammonia (R07855, EC 3.5.5.1). Catalysed by nitrilase: SCDLUD_001162.
* Benzonitrile <=> Benzoate. Benzonitrile + 2 H2O <=> Benzoate + Ammonia (R05591, EC 3.5.5.1). Catalysed by nitrilase: SCDLUD_001162.
* Benzamide <=> Benzoate. Benzamide + H2O <=> Benzoate + Ammonia (R05590, EC 3.5.1.4). Catalysed by amidase: SCDLUD_001579, SCDLUD_003734.

Modules complete in this genome
* Pentose phosphate pathway (Pentose phosphate cycle) (M00004)
* Pentose phosphate pathway, oxidative phase, glucose-6P => ribulose-5P (M00006)
* Pentose phosphate pathway, non-oxidative phase, fructose-6P => ribose-5P (M00007)
* Assimilatory sulfate reduction, sulfate => H2S (M00176)
